Sphingomonas sp. Leaf34 (dtriadis/ModelSEEDpy): Ubiquinone and other terpenoid-quinone biosynthesis
Organism: Sphingomonas sp. Leaf34
17 reactions and 7 genes.
The model file names no subsystems; reactions are grouped by the subsystem or pathway that their identifiers have in BiGG, VMH, KEGG or MetaCyc, so a group may be only a fragment of its pathway.

1. L-Tyrosine:2-oxoglutarate aminotransferase (rxn00527_c0), EC 2.6.1.1, 2.6.1.5, 2.6.1.57
   2-Oxoglutarate + L-Tyrosine <=> L-Glutamate + p-hydroxyphenylpyruvate  (cytosol)
   Genes: ASF00_RS03595 or ASF00_RS16640 or ASF00_RS04885 or ASF00_RS04885

2. 4-Hydroxyphenylpyruvate:oxygen oxidoreductase (hydroxylating,decarboxylating) (rxn01827_c0), EC 1.13.11.27
   O2 + p-hydroxyphenylpyruvate => CO2 + Homogentisate  (cytosol)
   Genes: ASF00_RS08580

3. chorismate pyruvate-lyase (4-hydroxybenzoate-forming) (rxn00966_c0), EC 4.1.3.40
   Chorismate => Pyruvate + 4-Hydroxybenzoate  (cytosol)

4. solanesyl-diphosphate:4-hydroxybenzoate nonaprenyltransferase (rxn05034_c0), EC 2.5.1.39
   4-Hydroxybenzoate + Solanesyl diphosphate => PPi + H+ + Nonaprenyl-4-hydroxybenzoate  (cytosol)
   Genes: ASF00_RS02905

5. all-trans-octaprenyl-diphosphate:4-hydroxybenzoate 3-octaprenyltransferase (rxn03893_c0), EC 2.5.1.-, 2.5.1.39
   4-Hydroxybenzoate + Farnesylfarnesylgeraniol => PPi + H+ + 3-Octaprenyl-4-hydroxybenzoate  (cytosol)
   Genes: ASF00_RS02905

6. 3-octaprenyl-4-hydroxybenzoate carboxy-lyase (rxn03393_c0), EC 4.1.1.-
   H+ + 3-Octaprenyl-4-hydroxybenzoate => 2-Octaprenylphenol + CO2  (cytosol)

7. rxn03394 (rxn03394_c0), EC 1.14.13.-
   NADPH + O2 + H+ + 2-Octaprenylphenol => H2O + NADP + 2-Octaprenyl-6-hydroxyphenol  (cytosol)

8. S-adenosyl-L-methionine:3-(all-trans-octaprenyl)benzene-1,2-diol 2-O-methyltransferase (rxn03395_c0), EC 2.1.1.222
   S-Adenosyl-L-methionine + 2-Octaprenyl-6-hydroxyphenol <=> S-Adenosyl-homocysteine + H+ + 2-Octaprenyl-6-methoxyphenol  (cytosol)
   Genes: ASF00_RS16970 or ASF00_RS16970

9. 3-demethylubiquinone-9 3-o-methyltransferase (rxn11946_c0), EC 2.1.1.64
   S-Adenosyl-L-methionine + 2-Octaprenyl-3-methyl-5-hydroxy-6-methoxy-1,4-benzoquinone <=> S-Adenosyl-homocysteine + H+ + Ubiquinone-8  (cytosol)
   Genes: ASF00_RS16970

10. rxn03396 (rxn03396_c0), EC 1.14.13.-
   NADPH + O2 + 2-Octaprenyl-6-methoxyphenol => H2O + NADP + H+ + 2-Octaprenyl-6-methoxy-1,4-benzoquinone  (cytosol)
   Genes: ASF00_RS05190

11. rxn03397_c0, EC 2.1.1.201
   S-Adenosyl-L-methionine + 2-Octaprenyl-6-methoxy-1,4-benzoquinone => S-Adenosyl-homocysteine + H+ + 2-Octaprenyl-3-methyl-6-methoxy-1,4-benzoquinone  (cytosol)

12. 2-Octaprenyl-3-methyl-6-methoxy-1,4-benzoquinone ,NADPH2:oxygen oxidoreductase (rxn04139_c0), EC 1.14.13.-
   NADPH + O2 + H+ + 2-Octaprenyl-3-methyl-6-methoxy-1,4-benzoquinone => H2O + NADP + 2-Octaprenyl-3-methyl-5-hydroxy-6-methoxy-1,4-benzoquinone  (cytosol)
   Genes: ASF00_RS05190

13. Chorismate hydroxymutase (rxn01258_c0), EC 5.4.4.2, 5.4.99.6
   Chorismate => Isochorismate  (cytosol)

14. 2-succinyl-5-enolpyruvyl-6-hydroxy-3-cyclohexene-1-carboxylate synthase (rxn11702_c0), EC 2.2.1.9
   Isochorismate + 2-Oxoglutarate + H+ => CO2 + 2-Succinyl-5-enolpyruvyl-6-hydroxy-3-cyclohexene-1-carboxylate  (cytosol)

15. 2-succinyl-6-hydroxy-2,4-cyclohexadiene-1-carboxylate synthase (rxn11703_c0), EC 4.2.99.20
   2-Succinyl-5-enolpyruvyl-6-hydroxy-3-cyclohexene-1-carboxylate => SHCHC + Pyruvate  (cytosol)

16. (1R,6R)-6-hydroxy-2-succinylcyclohexa-2,4-diene-1-carboxylate hydrolyase (2-succinylbenzoate-forming) (rxn02832_c0), EC 4.2.1.113
   SHCHC => H2O + Succinylbenzoate  (cytosol)

17. O-Succinylbenzoate:CoA ligase (AMP-forming) (rxn02831_c0), EC 6.2.1.26
   Succinylbenzoate + ATP + CoA => PPi + AMP + H+ + Succinylbenzoyl-CoA  (cytosol)